Reactions with no subsystem in Azoarcus sp. (strain BH72) (part 5 of 6)
Subsystem of Path2Models BMID000000140289, a genome-scale metabolic model of Azoarcus sp. (strain BH72). It holds 753 reactions and 659 genes.

508. MNXR32316_i, EC 2.1.1.152
   H(+) + S-adenosyl-L-homocysteine + acetate + precorrin-6A ⇌ precorrin-5(8-) + S-adenosyl-L-methionine + H2O  (intracellular)

509. MNXR24845_i, EC 2.1.1.33
   S-adenosyl-L-homocysteine + N7-methylguanine46 in tRNA ⇌ guanine46 in tRNA + S-adenosyl-L-methionine  (intracellular)
   Genes: MetaCyc_GCO7_1769_MONOMER or MetaCyc_GCO7_4213_MONOMER

510. MNXR37817_i, EC 2.1.1.133
   S-adenosyl-L-homocysteine + cobalt-precorrin-5A ⇌ S-adenosyl-L-methionine + cobalt-precorrin-4  (intracellular)
   Genes: MetaCyc_GCO7_3774_MONOMER

511. MNXR37816_i, EC 2.1.1.131
   H(+) + S-adenosyl-L-methionine + cobalt-precorrin-3 ⇌ S-adenosyl-L-homocysteine + cobalt-precorrin-4  (intracellular)
   Genes: MetaCyc_GCO7_3781_MONOMER or MetaCyc_GCO7_3782_MONOMER

512. MNXR1632_i, EC 2.1.1.64
   H(+) + S-adenosyl-L-homocysteine + ubiquinol-8 ⇌ S-adenosyl-L-methionine + 3-demethylubiquinol-8  (intracellular)
   Genes: MetaCyc_GCO7_2835_MONOMER

513. S-adenosyl-L-methionine:(E)-prop-1-ene-1,2,3-tricarboxylate 2'-O-methyltransferase (MNXR441_i), EC 2.1.1.144
   trans-aconitate(3-) + S-adenosyl-L-methionine ⇌ S-adenosyl-L-homocysteine + (2E)-3-(methoxycarbonyl)pent-2-enedioate(2-)  (intracellular)
   Genes: MetaCyc_GCO7_2879_MONOMER
   KEGG R05763

514. MNXR9218_i, EC 2.1.1.195
   2 H(+) + S-adenosyl-L-homocysteine + cobalt-precorrin-6A ⇌ S-adenosyl-L-methionine + cobalt-precorrin-5B  (intracellular)
   Genes: MetaCyc_GCO7_3777_MONOMER

515. MNXR64212_i, EC 2.1.1.35
   H(+) + S-adenosyl-L-homocysteine + a tRNA containing 5-methyluridine54 ⇌ S-adenosyl-L-methionine + a tRNA uridine54  (intracellular)
   Genes: MetaCyc_GCO7_1558_MONOMER

516. TRNA-GUANINE-N1--METHYLTRANSFERASE-RXN
   polynucleotide + S-adenosyl-L-methionine ⇌ S-adenosyl-L-homocysteine + tRNA containing N1-methylguanine:  (intracellular)
   Genes: MetaCyc_GCO7_3145_MONOMER

517. MNXR24277_i
   S-adenosyl-L-homocysteine + a methylated ribosomal protein L11 ⇌ S-adenosyl-L-methionine + a non-methylated ribosomal protein L11  (intracellular)
   Genes: MetaCyc_GCO7_1107_MONOMER

518. MNXR2010_i, EC 6.2.1.3
   diphosphate(3-) + AMP + oleoyl-CoA(4-) ⇌ CoA + ATP + oleate  (intracellular)
   Genes: MetaCyc_GCO7_1279_MONOMER or MetaCyc_GCO7_2745_MONOMER or MetaCyc_GCO7_3491_MONOMER

519. MNXR22988_i, EC 6.2.1.3
   diphosphate(3-) + AMP + acyl-CoA ⇌ CoA + ATP + oleate  (intracellular)
   Genes: MetaCyc_GCO7_1941_MONOMER or MetaCyc_GCO7_3417_MONOMER or MetaCyc_GCO7_1279_MONOMER or MetaCyc_GCO7_2745_MONOMER or MetaCyc_GCO7_3491_MONOMER

520. RXN-9917
   oleate + CoA + ATP ⇌ acyl-CoA + diphosphate(3-) + AMP  (intracellular)

521. MNXR63935_i, EC 2.5.1.75
   Dimethylallyl diphosphate + polynucleotide ⇌ diphosphate(3-) + a tRNA containing N6-dimethylallyladenosine  (intracellular)
   Genes: MetaCyc_GCO7_3376_MONOMER

522. MNXR22621_i
   cis-prenyl-tRNA ⇌ a tRNA containing N6-dimethylallyladenosine  (intracellular)

523. MNXR62383_i, EC 2.5.1.-
   Geranylgeranyl diphosphate + 3 Isopentenyl diphosphate ⇌ 3 diphosphate(3-) + all-trans-Heptaprenyl diphosphate  (intracellular)
   Genes: MetaCyc_GCO7_647_MONOMER

524. MNXR63196_i, EC 6.3.4.19
   2 H(+) + diphosphate(3-) + AMP + a [tRNAIle2]-2-lysidine34 ⇌ a [tRNAIle2]-cytidine34 + ATP + L-lysinium(1+)  (intracellular)
   Genes: MetaCyc_GCO7_1162_MONOMER

525. MNXR20176_i, EC 6.3.4.15
   a biotinylated [BCCP monomer] + diphosphate(3-) + AMP ⇌ a [biotin-carboxyl-carrier protein monomer] + ATP + biotin  (intracellular)
   Genes: MetaCyc_GCO7_980_MONOMER

526. MNXR21397_i, EC 6.3.1.-
   H(+) + diphosphate(3-) + N-acetylmuramoyl-L-alanyl-D-isoglutaminyl-N-(β-D-asparaginyl)-L-lysyl-D-alanyl-D-alanine-diphosphoundecaprenyl-N-acetylglucosamine + AMP ⇌ N-acetylmuramoyl-L-alanyl-D-isoglutaminyl-N-(β-D-asparatyl)-L-lysyl-D-alanyl-D-alanine-diphosphoundecaprenyl-N-acetylglucosamine + NH4(+) + ATP  (intracellular)
   Genes: MetaCyc_GCO7_3492_MONOMER or MetaCyc_GCO7_3516_MONOMER or MetaCyc_GCO7_3518_MONOMER

527. MNXR37222_i, EC 2.5.1.61
   4 H(+) + H2O + 4 porphobilinogen(1-) ⇌ 4 H(+) + 4 NH4(+) + hydroxymethylbilane  (intracellular)
   Genes: MetaCyc_GCO7_1239_MONOMER

528. MNXR32575_i, EC 4.2.1.75
   H2O + uroporphyrinogen III(8-) ⇌ hydroxymethylbilane  (intracellular)
   Genes: MetaCyc_GCO7_1240_MONOMER

529. MNXR24220_i, EC 1.7.2.2
   7 H(+) + nitrite + 6 a reduced cytochrome c552 ⇌ 6 an oxidized cytochrome c552 + NH4(+) + 2 H2O  (intracellular)
   Genes: MetaCyc_GCO7_2502_MONOMER or MetaCyc_GCO7_3745_MONOMER

530. MNXR21901_i
   an oxidized cytochrome c552 + a reduced rusticyanin ⇌ a reduced cytochrome c552 + an oxidized rusticyanin  (intracellular)

531. MNXR21900_i, EC 1.16.9.1
   Fe(2+) + an oxidized rusticyanin ⇌ a reduced rusticyanin + Fe(3+)  (intracellular)

532. MNXR2015_i, EC 6.2.1.3
   diphosphate(3-) + AMP + linoleoyl-CoA(4-) ⇌ CoA + linoleate + ATP  (intracellular)
   Genes: MetaCyc_GCO7_1279_MONOMER or MetaCyc_GCO7_2745_MONOMER or MetaCyc_GCO7_3491_MONOMER

533. MNXR2041_i, EC 6.2.1.2, 6.2.1.3
   diphosphate(3-) + AMP + octanoyl-CoA(4-) ⇌ CoA + ATP + octanoate  (intracellular)
   Genes: MetaCyc_GCO7_1941_MONOMER or MetaCyc_GCO7_1279_MONOMER or MetaCyc_GCO7_2745_MONOMER or MetaCyc_GCO7_3491_MONOMER

534. MNXR20704_i, EC 1.2.1.3
   H2O + octanal + NAD(+) ⇌ 2 H(+) + NADH(2-) + octanoate  (intracellular)
   Genes: MetaCyc_GCO7_461_MONOMER or MetaCyc_GCO7_3097_MONOMER or MetaCyc_GCO7_3184_MONOMER or MetaCyc_GCO7_3299_MONOMER

535. MNXR23952_i, EC 1.3.1.9
   H(+) + NADH(2-) + a trans dodec-2-enoyl-[acp] ⇌ a dodecanoyl-[acp] + NAD(+)  (intracellular)
   Genes: MetaCyc_GCO7_1815_MONOMER or MetaCyc_GCO7_2376_MONOMER

536. MNXR23954_i, EC 1.3.1.9
   H(+) + NADH(2-) + a trans hexadecenoyl-[acp] ⇌ a palmitoyl-[acp] + NAD(+)  (intracellular)
   Genes: MetaCyc_GCO7_1815_MONOMER or MetaCyc_GCO7_2376_MONOMER

537. MNXR62414_i, EC 1.2.1.3
   2 H(+) + NADH(2-) + (2-trans-6-trans)-farnesoate ⇌ (2E,6E)-farnesal + H2O + NAD(+)  (intracellular)
   Genes: MetaCyc_GCO7_461_MONOMER or MetaCyc_GCO7_3097_MONOMER or MetaCyc_GCO7_3184_MONOMER or MetaCyc_GCO7_3299_MONOMER

538. MNXR24082_i, EC 1.2.1.28
   H2O + NAD(+) + 3-chlorobenzaldehyde ⇌ 2 H(+) + NADH(2-) + 3-chlorobenzoate  (intracellular)
   Genes: MetaCyc_GCO7_2719_MONOMER

539. MNXR22555_i, EC 1.2.1.3
   H2O + D-glyceraldehyde 3-phosphate + NAD(+) ⇌ 2 H(+) + NADH(2-) + 3-phospho-D-glycerate  (intracellular)
   Genes: MetaCyc_GCO7_461_MONOMER or MetaCyc_GCO7_3097_MONOMER or MetaCyc_GCO7_3184_MONOMER or MetaCyc_GCO7_3299_MONOMER

540. MNXR24001_i, EC 1.2.1.3
   H2O + NAD(+) + 3-dimethylsulfoniopropionaldehyde ⇌ 2 H(+) + NADH(2-) + S,S-dimethyl-beta-propiothetin  (intracellular)
   Genes: MetaCyc_GCO7_461_MONOMER or MetaCyc_GCO7_3097_MONOMER or MetaCyc_GCO7_3184_MONOMER or MetaCyc_GCO7_3299_MONOMER

541. MNXR26379_i, EC 1.17.1.4
   2 H(+) + NADH(2-) + urate ⇌ 9H-xanthine + H2O + NAD(+)  (intracellular)
   Genes: MetaCyc_GCO7_2459_MONOMER or MetaCyc_GCO7_2457_MONOMER or MetaCyc_GCO7_2458_MONOMER

542. MNXR22918_i, EC 1.8.1.4
   H(+) + NADH(2-) + an [apo BCAA dehydrogenase E2 protein] N6-lipoyl-L-lysine ⇌ an [apo BCAA dehydrogenase E2 protein] N6-dihydrolipoyl-L-lysine + NAD(+)  (intracellular)
   Genes: MetaCyc_GCO7_1617_MONOMER or MetaCyc_GCO7_1803_MONOMER

543. MNXR61473_i, EC 1.8.1.4
   H(+) + NADH(2-) + a [lipoyl-carrier protein] N6-lipoyl-L-lysine ⇌ a [lipoyl-carrier protein] N6-dihydrolipoyl-L-lysine + NAD(+)  (intracellular)
   Genes: MetaCyc_GCO7_1617_MONOMER or MetaCyc_GCO7_1803_MONOMER

544. MNXR22917_i, EC 1.8.1.4
   H(+) + NADH(2-) + a [2-oxoglutarate dehydrogenase E2 protein] N6-lipoyl-L-lysine ⇌ a [2-oxoglutarate dehydrogenase E2 protein] N6-dihydrolipoyl-L-lysine + NAD(+)  (intracellular)
   Genes: MetaCyc_GCO7_1617_MONOMER or MetaCyc_GCO7_1803_MONOMER

545. Dihydrolipoamide:NAD+ oxidoreductase (MNXR55548_i), EC 1.8.1.4
   H(+) + NADH(2-) + lipoamide ⇌ (R)-dihydrolipoamide + NAD(+)  (intracellular)
   Genes: MetaCyc_GCO7_1617_MONOMER or MetaCyc_GCO7_1803_MONOMER
   KEGG R01698

546. Phytanate:CoA ligase (AMP-forming) (MNXR2026_i), EC 6.2.1.24
   diphosphate(3-) + AMP + phytanoyl-CoA(4-) ⇌ CoA + phytanate + ATP  (intracellular)
   Genes: MetaCyc_GCO7_3297_MONOMER
   KEGG R03631

547. MNXR32099_i, EC 1.3.1.54
   H(+) + NADPH + precorrin-6A ⇌ NADP(+) + precorrin-6B  (intracellular)

548. RXN-12331
   3-ammoniopropanal + NADP(+) + H2O ⇌ beta-alanine zwitterion + NADPH  (intracellular)
   Genes: MetaCyc_GCO7_461_MONOMER or MetaCyc_GCO7_3097_MONOMER or MetaCyc_GCO7_3184_MONOMER or MetaCyc_GCO7_3299_MONOMER

549. MNXR63293_i, EC 1.2.1.-
   H2O + 3-ammoniopropanal + NADP(+) ⇌ 2 H(+) + beta-alanine zwitterion + NADPH  (intracellular)
   Genes: MetaCyc_GCO7_461_MONOMER or MetaCyc_GCO7_3097_MONOMER or MetaCyc_GCO7_3184_MONOMER or MetaCyc_GCO7_3299_MONOMER

550. MNXR20356_i, EC 1.18.1.2
   H(+) + an oxidized flavodoxin + NADPH ⇌ a reduced flavodoxin + NADP(+)  (intracellular)
   Genes: MetaCyc_GCO7_1526_MONOMER or MetaCyc_GCO7_2903_MONOMER

551. MNXR24365_i
   H2O + dATP + an oxidized flavodoxin ⇌ ATP + a reduced flavodoxin  (intracellular)

552. MNXR24363_i
   H2O + dCTP(3-) + an oxidized flavodoxin ⇌ a reduced flavodoxin + CTP(3-)  (intracellular)

553. MNXR24366_i
   H2O + dGTP(3-) + an oxidized flavodoxin ⇌ a reduced flavodoxin + GTP  (intracellular)

554. protein-dithiol:NADP+ oxidoreductase (MNXR7442_i), EC 1.8.1.8
   H(+) + [protein]-disulfide + NADPH ⇌ [protein]-dithiol + NADP(+)  (intracellular)
   Genes: MetaCyc_GCO7_439_MONOMER
   KEGG R03914

555. Oxaloacetate keto-enol-isomerase (MNXR6706_i), EC 5.3.2.2
   oxaloacetate ⇌ oxaloacetate  (intracellular)
   Genes: MetaCyc_GCO7_378_MONOMER or MetaCyc_GCO7_2101_MONOMER or MetaCyc_GCO7_2605_MONOMER
   KEGG R00363

556. MNXR20037_i, EC 5.3.3.14
   a cis-Δ3-decenoyl-[acp] ⇌ a trans-Δ2-decenoyl-[acp]  (intracellular)

557. O-acetyl-L-homoserine:methanethiol 3-amino-3-carboxypropyltransferase (MNXR585_i), EC 2.5.1.49, 4.2.99.10
   H(+) + acetate + L-methionine zwitterion ⇌ methanethiol + O-acetyl-L-homoserine zwitterion  (intracellular)
   Genes: MetaCyc_GCO7_718_MONOMER or MetaCyc_GCO7_1668_MONOMER or MetaCyc_GCO7_2439_MONOMER
   KEGG R00651

558. RXN-8669
   L-methionine zwitterion + thioredoxin disulfide + H2O ⇌ L-methionine (S)-S-oxide zwitterion + thioredoxin  (intracellular)
   Genes: MetaCyc_GCO7_2416_MONOMER or MetaCyc_GCO7_3565_MONOMER

559. MNXR63944_i, EC 2.8.1.-
   H(+) + thioredoxin disulfide + HSO(3)(-) + hydrogen sulfide ⇌ thioredoxin + trioxidosulfanidosulfate(1-)  (intracellular)
   Genes: MetaCyc_GCO7_2999_MONOMER or MetaCyc_GCO7_3619_MONOMER

560. 2'-Deoxyribonucleoside diphosphate:oxidized-thioredoxin 2'-oxidoreductase (MNXR7457_i), EC 1.17.4.1
   thioredoxin + ribonucleoside diphosphate ⇌ thioredoxin disulfide + H2O + 2'-deoxyribonucleoside diphosphate  (intracellular)
   Genes: MetaCyc_GCO7_1657_MONOMER
   KEGG R04294

561. MNXR63596_i, EC 1.8.4.11
   thioredoxin + a protein-L-methionine-(S)-S-oxide ⇌ thioredoxin disulfide + H2O + L-methionine zwitterion  (intracellular)
   Genes: MetaCyc_GCO7_2416_MONOMER or MetaCyc_GCO7_3565_MONOMER

562. MNXR64198_i
   thioredoxin ⇌ thioredoxin disulfide + 2 e(-)  (intracellular)

563. MNXR63947_i
   2 H(+) + orotate + 2 e(-) ⇌ (S)-dihydroorotate  (intracellular)

564. MNXR61487_i, EC 2.1.1.63
   a DNA containing 6-O-methylguanine + peptidyl-cysteine ⇌ DNA (without 6-O-methylguanine) + a protein-S-methyl-L-cysteine  (intracellular)
   Genes: MetaCyc_GCO7_2538_MONOMER

565. MNXR61965_i, EC 5.3.1.12
   keto-D-fructuronate ⇌ D-glucuronate  (intracellular)

566. MNXR55516_i, EC 1.1.5.3, 1.1.99.5
   Ubiquinone-8 + sn-glycerol 3-phosphate(2-) ⇌ ubiquinol-8 + glycerone phosphate  (intracellular)
   Genes: MetaCyc_GCO7_2995_MONOMER

567. MNXR21689_i
   fluoroacetaldehyde + glycerone phosphate ⇌ 5-fluoro-5-deoxy-d-ribulose-1-phosphate  (intracellular)

568. MNXR21688_i, EC 5.3.1.-
   5-fluoro-5-deoxy-D-ribose-1-phosphate ⇌ 5-fluoro-5-deoxy-d-ribulose-1-phosphate  (intracellular)

569. N-Acetyl-D-galactosaminoglycan acetylhydrolase (MNXR59608_i), EC 3.1.1.58
   H(+) + acetate + D-galactosaminoglycan ⇌ N-acetyl-D-galactosaminoglycan + H2O  (intracellular)
   Genes: MetaCyc_GCO7_3511_MONOMER
   KEGG R04146

570. phenyl acetate acetylhydrolase (MNXR35585_i), EC 3.1.1.2
   H2O + phenyl acetate ⇌ H(+) + acetate + phenol  (intracellular)
   Genes: MetaCyc_GCO7_447_MONOMER
   KEGG R01241, R07342

571. L-phenylalanine,tetrahydrobiopterin:oxygen oxidoreductase(4-hydroxylating) (MNXR4244_i), EC 1.14.16.1
   5,6,7,8-tetrahydrobiopterin + dioxygen + L-phenylalanine ⇌ 4a-hydroxytetrahydrobiopterin + L-tyrosine zwitterion  (intracellular)
   KEGG R07211

572. R07465 (MNXR17319_i)
   2-iminoacetate + C15815 + L-tyrosine zwitterion ⇌ 4-methyl-5-(2-phosphonatooxyethyl)thiazole(2-)  (intracellular)
   Genes: azo3969
   KEGG R07465

573. R07464 (MNXR17318_i)
   4-methyl-5-(2-phosphonatooxyethyl)thiazole(2-) ⇌ C15815 + 1-deoxy-D-xylulose 5-phosphate(2-) + L-tyrosine zwitterion  (intracellular)
   Genes: azo3969
   KEGG R07464

574. MNXR19333_i, EC 1.13.12.16
   nitroethane + dioxygen ⇌ nitrite + acetaldehyde + MNXM9214_i  (intracellular)
   Genes: MetaCyc_GCO7_569_MONOMER or MetaCyc_GCO7_1404_MONOMER or MetaCyc_GCO7_4066_MONOMER

575. fluoroacetaldehyde:L-threonine aldehydetransferase (MNXR8202_i), EC 2.2.1.8
   4-fluoro-L-threonine zwitterion + acetaldehyde ⇌ L-threonine zwitterion + fluoroacetaldehyde  (intracellular)
   KEGG R07247

576. MNXR1047_i, EC 1.11.1.6
   2 H2O + acetaldehyde ⇌ hydrogen peroxide + ethanol  (intracellular)
   Genes: MetaCyc_GCO7_1921_MONOMER or MetaCyc_GCO7_3234_MONOMER or MetaCyc_GCO7_4013_MONOMER

577. MNXR23435_i, EC 3.1.3.1
   ethanol + phosphate ⇌ ethyl phosphate(2-) + H2O  (intracellular)
   Genes: MetaCyc_GCO7_4100_MONOMER

578. MNXR20883_i, EC 1.13.11.8
   H(+) + 6-chloro-2-hydroxy-4-carboxymuconate-6-semialdehyde ⇌ dioxygen + 5-chloroprotocatechuate  (intracellular)
   Genes: MetaCyc_GCO7_2769_MONOMER or MetaCyc_GCO7_2784_MONOMER or MetaCyc_GCO7_3113_MONOMER

579. MNXR61452_i, EC 1.13.11.16
   H(+) + (2Z,4E)-2-hydroxy-6-oxonona-2,4-diene-1,9-dioate ⇌ dioxygen + 3-(2,3-dihydroxyphenyl)propanoate  (intracellular)
   Genes: MetaCyc_GCO7_2221_MONOMER

580. superoxide:superoxide oxidoreductase (MNXR4893_i), EC 1.15.1.1
   2 H(+) + 2 superoxide ⇌ hydrogen peroxide + dioxygen  (intracellular)
   Genes: MetaCyc_GCO7_768_MONOMER or MetaCyc_GCO7_1712_MONOMER
   KEGG R00275

581. MNXR21834_i, EC 2.5.1.32
   all-trans-3,4-didehydrolycopene ⇌ torulene  (intracellular)
   Genes: MetaCyc_GCO7_2129_MONOMER or MetaCyc_GCO7_2130_MONOMER

582. MNXR62026_i, EC 2.1.2.9
   (6S)-5,6,7,8-tetrahydrofolate + N-formylmethionyl-tRNA(fMet) ⇌ 10-formyltetrahydrofolate(2-) + L-methionyl-tRNA(fMet)  (intracellular)
   Genes: MetaCyc_GCO7_347_MONOMER

583. MNXR21002_i, EC 3.1.1.1
   H(+) + methanol + indole-3-acetate ⇌ methyl indole-3-acetate + H2O  (intracellular)
   Genes: MetaCyc_GCO7_1667_MONOMER or MetaCyc_GCO7_3104_MONOMER

584. MNXR24752_i, EC 3.1.1.1
   H(+) + methanol + salicylate ⇌ methyl salicylate + H2O  (intracellular)
   Genes: MetaCyc_GCO7_1667_MONOMER or MetaCyc_GCO7_3104_MONOMER

585. 2-Acetolactate pyruvate-lyase (carboxylating) (MNXR56370_i), EC 2.2.1.6
   pyruvate + 2-Hydroxyethyl-ThPP ⇌ H(+) + 2-acetyllactate + Thiamine diphosphate  (intracellular)
   Genes: azo1034 or azo1035 or azo2474 or azo3154 or azo3155
   KEGG R03050, R04672

586. MNXR20835_i, EC 5.5.1.-
   H(+) + 4-carboxylatomethylenebut-2-en-4-olide + Cl(-) ⇌ (+)-5-chloromuconolactone  (intracellular)

587. MNXR24052_i
   H(+) + 2-chloro-cis,cis-muconate(2-) ⇌ (+)-5-chloromuconolactone  (intracellular)

588. MNXR20332_i, EC 5.3.3.8
   a cis-3-enoyl-CoA ⇌ a trans-2-enoyl-CoA  (intracellular)

589. MNXR36124_i, EC 3.4.11.2
   S-alkyl-L-cysteine + glycine ⇌ a [Cys-Gly]-S-conjugate + H2O  (intracellular)
   Genes: MetaCyc_GCO7_3392_MONOMER

590. MNXR37478_i
   a DsrC protein with an intramolecular disulfide bond + hydrogen sulfide ⇌ [DsrC] persulfide  (intracellular)

591. citrate hydroxymutase (MNXR30608_i), EC 4.2.1.3
   isocitrate(3-) ⇌ citrate  (intracellular)
   Genes: azo1533 or azo1534
   KEGG R01324

592. 3-isopropylmalate dehydratase (MNXR6217_i), EC 4.2.1.33
   (2S)-2-isopropylmalate(2-) ⇌ (2R,3S)-3-isopropylmalate(2-)  (intracellular)
   Genes: azo1039 or azo1040
   KEGG R10170

593. MNXR37313_i
   beta-D-glucose 1-phosphate(2-) ⇌ alpha-D-glucose 1-phosphate(2-)  (intracellular)

594. D-Glucose-1-phosphate phosphohydrolase (MNXR33042_i), EC 3.1.3.10
   H2O + alpha-D-glucose 1-phosphate(2-) ⇌ D-glucopyranose + phosphate  (intracellular)
   KEGG R00304

595. MNXR39737_i, EC 2.4.1.1
   alpha-maltotriose + alpha-D-glucose 1-phosphate(2-) ⇌ alpha-maltotetraose + phosphate  (intracellular)

596. MNXR63884_i, EC 3.2.1.33
   H2O + limit dextrin ⇌ alpha-maltotetraose + a debranched limit dextrin  (intracellular)
   Genes: MetaCyc_GCO7_2040_MONOMER

597. MNXR23576_i, EC 3.2.1.3
   H2O + a debranched limit dextrin ⇌ beta-D-glucose  (intracellular)
   Genes: MetaCyc_GCO7_2556_MONOMER

598. MNXR19760_i, EC 3.2.1.3
   H2O + glycogen ⇌ beta-D-glucose + glycogen  (intracellular)
   Genes: MetaCyc_GCO7_2556_MONOMER

599. MNXR39730_i, EC 2.4.1.25
   beta-D-glucose + alpha-maltotetraose ⇌ alpha-maltotriose + beta-maltose  (intracellular)

600. MNXR39720_i, EC 3.2.1.20
   H2O + alpha-maltotriose ⇌ beta-maltose + alpha-D-glucose  (intracellular)

601. MNXR36980_i, EC 5.4.99.16
   alpha,alpha-trehalose ⇌ beta-maltose  (intracellular)
   Genes: MetaCyc_GCO7_1973_MONOMER

602. MNXR61715_i, EC 3.2.1.58
   H2O + a 1,3-β-D-glucan ⇌ a 1,3-β-D-glucan + alpha-D-glucose  (intracellular)
   Genes: MetaCyc_GCO7_1530_MONOMER or MetaCyc_GCO7_2557_MONOMER

603. MNXR63373_i, EC 2.4.1.18
   alpha-D-glucose ⇌ starch  (intracellular)
   Genes: MetaCyc_GCO7_1971_MONOMER or MetaCyc_GCO7_2042_MONOMER

604. MNXR61970_i, EC 2.4.1.18
   alpha-D-glucose ⇌ glycogen  (intracellular)
   Genes: MetaCyc_GCO7_1971_MONOMER or MetaCyc_GCO7_2042_MONOMER

605. MNXR63227_i, EC 3.2.1.68
   H2O + glycogen ⇌ linear maltodextrin  (intracellular)

606. MNXR61690_i, EC 3.2.1.141
   alpha,alpha-trehalose + linear maltodextrin ⇌ a maltooligosyl-trehalose  (intracellular)
   Genes: MetaCyc_GCO7_2044_MONOMER

607. MNXR61837_i, EC 5.4.99.15
   linear maltodextrin ⇌ a maltooligosyl-trehalose  (intracellular)

608. MNXR22897_i, EC 2.4.1.18
   glycogen ⇌ a glucosylated glycogenin  (intracellular)
   Genes: MetaCyc_GCO7_1971_MONOMER or MetaCyc_GCO7_2042_MONOMER

609. MNXR61973_i, EC 2.4.1.1
   limit dextrin + alpha-D-glucose 1-phosphate(2-) ⇌ glycogen + phosphate  (intracellular)

610. MNXR61972_i, EC 2.4.1.21
   ADP + alpha-D-glucose ⇌ ADP-D-glucose + alpha-D-glucose  (intracellular)
   Genes: MetaCyc_GCO7_2047_MONOMER

611. MNXR59098_i, EC 3.2.1.135, 3.2.1.41, 3.2.1.54
   H2O + pullulans ⇌ alpha-maltotriose  (intracellular)
   Genes: MetaCyc_GCO7_2040_MONOMER

612. MNXR37050_i, EC 2.4.1.20
   beta-D-glucose + alpha-D-glucose 1-phosphate(2-) ⇌ beta-cellobiose + phosphate  (intracellular)
   Genes: MetaCyc_GCO7_994_MONOMER

613. MNXR62577_i, EC 3.2.1.-, 3.2.1.91
   H2O + maltotetraose ⇌ 2 beta-cellobiose  (intracellular)

614. MNXR36908_i, EC 3.2.1.176, 3.2.1.91
   H2O + cellodextrin ⇌ beta-cellobiose  (intracellular)

615. MNXR37051_i, EC 2.4.1.49
   cellodextrin + phosphate ⇌ a 1,4-β-D-glucan + alpha-D-glucose 1-phosphate(2-)  (intracellular)

616. MNXR63326_i
   H2O + 1D-myo-inositol (2) monophosphate ⇌ myo-inositol + phosphate  (intracellular)

617. MNXR58022_i, EC 3.1.3.25
   H2O + 1D-myo-inositol 6-phosphate(2-) ⇌ myo-inositol + phosphate  (intracellular)
   Genes: MetaCyc_GCO7_2267_MONOMER or MetaCyc_GCO7_3078_MONOMER or MetaCyc_GCO7_4069_MONOMER

618. MNXR62244_i, EC 3.1.3.25
   myo-inositol + phosphate ⇌ 1D-myo-inositol (5)-monophosphate + H2O  (intracellular)
   Genes: MetaCyc_GCO7_2267_MONOMER or MetaCyc_GCO7_3078_MONOMER or MetaCyc_GCO7_4069_MONOMER

619. MNXR37344_i, EC 3.1.3.25
   H2O + myo-inositol monophosphate ⇌ myo-inositol + phosphate  (intracellular)
   Genes: MetaCyc_GCO7_2267_MONOMER or MetaCyc_GCO7_3078_MONOMER or MetaCyc_GCO7_4069_MONOMER

620. MNXR24146_i
   DNA with G-A mismatch ⇌ DNA with removed adenine mismatch leaving an AP site  (intracellular)
   Genes: MetaCyc_GCO7_4057_MONOMER

621. MNXR21850_i, EC 2.5.1.-
   neurosporaxanthin ⇌ apo-4'-lycopenoate  (intracellular)
   Genes: MetaCyc_GCO7_2129_MONOMER or MetaCyc_GCO7_2130_MONOMER

622. MNXR62091_i
   2 H(+) + (E)-cinnamoyl-CoA(4-) ⇌ 3-phenylpropionyl-CoA  (intracellular)

623. MNXR63871_i
   ADP + single-stranded DNA + phosphate ⇌ a supercoiled duplex DNA + ATP  (intracellular)
   Genes: MetaCyc_GCO7_433_MONOMER or MetaCyc_GCO7_591_MONOMER or MetaCyc_GCO7_723_MONOMER or MetaCyc_GCO7_3563_MONOMER

624. MNXR63919_i
   3-trans,5-cis-tetradecadienoyl-CoA ⇌ 2-trans,5-cis-tetradecadienoyl-CoA  (intracellular)

625. MNXR24269_i
   H2O + 2-trans,5-cis-tetradecadienoyl-CoA ⇌ 3-hydroxy-5-cis-tetradecenoyl-CoA  (intracellular)
   Genes: MetaCyc_GCO7_546_MONOMER or MetaCyc_GCO7_716_MONOMER or MetaCyc_GCO7_1036_MONOMER or MetaCyc_GCO7_1942_MONOMER or MetaCyc_GCO7_2173_MONOMER or MetaCyc_GCO7_2178_MONOMER or MetaCyc_GCO7_2744_MONOMER or MetaCyc_GCO7_3288_MONOMER or MetaCyc_GCO7_3314_MONOMER or MetaCyc_GCO7_4102_MONOMER

626. MNXR63743_i
   L-5-benzyl-hydantoin ⇌ D-5-benzyl-hydantoin  (intracellular)
   Genes: MetaCyc_GCO7_2204_MONOMER

627. MNXR21745_i, EC 5.4.99.24
   a 23S rRNA pseudouridine955/2504/2580 ⇌ a 23S rRNA uridine955/2504/2580  (intracellular)
   Genes: MetaCyc_GCO7_1860_MONOMER

628. MNXR21182_i
   4 H2O + 2 a peptidoglycan dimer (mycobacteria) ⇌ H(+) + a peptidoglycan with D,D cross-links (mycobacteria) + 4 D-alanine zwitterion + ω, mono-trans,octa-cis-decaprenyl diphosphate  (intracellular)

629. MNXR21181_i
   4 H2O + 2 a peptidoglycan dimer (mycobacteria) ⇌ H(+) + a peptidoglycan with L,D cross-links (mycobacteria) + 4 D-alanine zwitterion + ω, mono-trans,octa-cis-decaprenyl diphosphate  (intracellular)

630. MNXR21372_i, EC 2.4.1.-
   H(+) + ω, mono-trans,octa-cis-decaprenyl diphosphate + a peptidoglycan dimer (mycobacteria) ⇌ 2 N-acetylglucosamine--N-acetylmuramyl-(pentapeptide) pyrophosphoryl-decaprenol  (intracellular)
   Genes: MetaCyc_GCO7_1124_MONOMER

631. MNXR62358_i, EC 3.4.16.4
   H(+) + a peptidoglycan with D,D cross-link (E. faecium) + 4 D-alanine zwitterion + Undecaprenyl diphosphate ⇌ 2 a peptidoglycan dimer (E. faeciums) + 3 H2O  (intracellular)
   Genes: MetaCyc_GCO7_427_MONOMER or MetaCyc_GCO7_3901_MONOMER

632. MNXR62357_i, EC 2.4.1.129
   H(+) + a peptidoglycan dimer (E. faeciums) + Undecaprenyl diphosphate ⇌ 2 N-acetylmuramoyl-L-alanyl-D-isoglutaminyl-N-(β-D-asparaginyl)-L-lysyl-D-alanyl-D-alanine-diphosphoundecaprenyl-N-acetylglucosamine  (intracellular)
   Genes: MetaCyc_GCO7_1124_MONOMER

633. MNXR19851_i, EC 3.4.16.4
   D-alanine zwitterion + a N-acetylglucosamine--N-acetylmuramyl-(tetrapeptide) pyrophosphoryl-undecaprenol ⇌ a lipid II + H2O  (intracellular)
   Genes: MetaCyc_GCO7_427_MONOMER or MetaCyc_GCO7_3901_MONOMER

634. MNXR62278_i, EC 3.4.16.4
   H(+) + a peptidoglycan with D,D cross-link (S. aureus) + 4 D-alanine zwitterion + Undecaprenyl diphosphate ⇌ 2 a peptidoglycan dimer (S. aureus) + 3 H2O  (intracellular)
   Genes: MetaCyc_GCO7_427_MONOMER or MetaCyc_GCO7_3901_MONOMER

635. MNXR62347_i, EC 2.4.1.129
   H(+) + a peptidoglycan dimer (S. aureus) + Undecaprenyl diphosphate ⇌ 2 undecaprenyldiphospho-N-acetyl-(N-acetylglucosaminyl)muramoyl-L-alanyl-D-isoglutaminyl-(glycyl)5-L-lysyl-D-alanyl-D-alanine  (intracellular)
   Genes: MetaCyc_GCO7_1124_MONOMER

636. MNXR62348_i, EC 3.4.16.4
   a peptidoglycan dimer (meso-diaminopimelate containing) + 2 H2O ⇌ a peptidoglycan with D,D cross-links (meso-diaminopimelate containing) + 2 D-alanine zwitterion + Undecaprenyl diphosphate  (intracellular)
   Genes: MetaCyc_GCO7_427_MONOMER or MetaCyc_GCO7_3901_MONOMER

637. MNXR62355_i, EC 2.4.1.129
   H(+) + a peptidoglycan dimer (tetrapeptide) + Undecaprenyl diphosphate ⇌ 2 N-acetylmuramoyl-L-alanyl-D-isoglutaminyl-N-(β-D-asparaginyl)-L-lysyl-D-alanine-diphosphoundecaprenyl-N-acetylglucosamine  (intracellular)
   Genes: MetaCyc_GCO7_1124_MONOMER

638. MNXR63920_i, EC 2.4.1.129
   H(+) + a peptidoglycan dimer (meso-diaminopimelate containing) + Undecaprenyl diphosphate ⇌ 2 N-acetylmuramoyl-L-alanyl-D-glutamyl-meso-2,6-diaminopimelyl-D-alanyl-D-alanine-diphosphoundecaprenyl-N-acetylglucosamine  (intracellular)
   Genes: MetaCyc_GCO7_1124_MONOMER

639. MNXR61525_i, EC 2.4.1.129
   undecaprenyldiphosphonato-N-acetyl-(N-acetylglucosaminyl)muramoyl-L-alanyl-gamma-D-glutamyl-L-lysyl-D-alanyl-D-alanine + peptidoglycan ⇌ peptidoglycan + Undecaprenyl diphosphate  (intracellular)
   Genes: MetaCyc_GCO7_1124_MONOMER

640. MNXR61806_i, EC 3.4.24.32, 3.5.1.28
   H2O + peptidoglycan ⇌ N-acetylmuramate + a peptide  (intracellular)
   Genes: MetaCyc_GCO7_1489_MONOMER or MetaCyc_GCO7_2025_MONOMER or MetaCyc_GCO7_2472_MONOMER or MetaCyc_GCO7_3595_MONOMER

641. MNXR61742_i, EC 3.4.11.15, 3.4.11.20, 3.4.11.21, 3.4.11.3, 3.4.11.6, 3.4.18.1, 3.4.21.-, 3.4.21.1, 3.4.21.10, 3.4.21.100, 3.4.21.102, 3.4.21.103, 3.4.21.106, 3.4.21.107, 3.4.21.108, 3.4.21.109, 3.4.21.112, 3.4.21.117, 3.4.21.118, 3.4.21.12, 3.4.21.19, 3.4.21.2, 3.4.21.20, 3.4.21.25, 3.4.21.26, 3.4.21.3, 3.4.21.34, 3.4.21.35, 3.4.21.36, 3.4.21.37, 3.4.21.39, 3.4.21.4, 3.4.21.48, 3.4.21.49, 3.4.21.50, 3.4.21.53, 3.4.21.57, 3.4.21.59, 3.4.21.61, 3.4.21.62, 3.4.21.63, 3.4.21.64, 3.4.21.65, 3.4.21.66, 3.4.21.67, 3.4.21.70, 3.4.21.71, 3.4.21.76, 3.4.21.78, 3.4.21.79, 3.4.21.80, 3.4.21.81, 3.4.21.82, 3.4.21.90, 3.4.21.91, 3.4.21.92, 3.4.21.93, 3.4.21.94, 3.4.21.96, 3.4.21.97, 3.4.21.99, 3.4.22.1, 3.4.22.10, 3.4.22.15, 3.4.22.16, 3.4.22.2, 3.4.22.25, 3.4.22.27, 3.4.22.3, 3.4.22.30, 3.4.22.31, 3.4.22.32, 3.4.22.33, 3.4.22.34, 3.4.22.35, 3.4.22.37, 3.4.22.38, 3.4.22.39, 3.4.22.41, 3.4.22.42, 3.4.22.43, 3.4.22.44, 3.4.22.46, 3.4.22.47, 3.4.22.48, 3.4.22.50, 3.4.22.51, 3.4.22.52, 3.4.22.6, 3.4.22.67, 3.4.22.7, 3.4.22.8, 3.4.23.1, 3.4.23.12, 3.4.23.16, 3.4.23.18, 3.4.23.19, 3.4.23.2, 3.4.23.20, 3.4.23.21, 3.4.23.22, 3.4.23.23, 3.4.23.24, 3.4.23.25, 3.4.23.26, 3.4.23.28, 3.4.23.29, 3.4.23.3, 3.4.23.30, 3.4.23.31, 3.4.23.32, 3.4.23.34, 3.4.23.40, 3.4.23.41, 3.4.23.42, 3.4.23.44, 3.4.23.47, 3.4.23.49, 3.4.23.5, 3.4.24.1, 3.4.24.11, 3.4.24.12, 3.4.24.15, 3.4.24.17, 3.4.24.18, 3.4.24.20, 3.4.24.21, 3.4.24.22, 3.4.24.23, 3.4.24.24, 3.4.24.25, 3.4.24.26, 3.4.24.27, 3.4.24.28, 3.4.24.29, 3.4.24.30, 3.4.24.31, 3.4.24.33, 3.4.24.34, 3.4.24.35, 3.4.24.36, 3.4.24.37, 3.4.24.38, 3.4.24.39, 3.4.24.40, 3.4.24.41, 3.4.24.42, 3.4.24.43, 3.4.24.44, 3.4.24.45, 3.4.24.46, 3.4.24.47, 3.4.24.48, 3.4.24.49, 3.4.24.50, 3.4.24.51, 3.4.24.52, 3.4.24.53, 3.4.24.54, 3.4.24.6, 3.4.24.60, 3.4.24.61, 3.4.24.62, 3.4.24.63, 3.4.24.65, 3.4.24.66, 3.4.24.67, 3.4.24.69, 3.4.24.72, 3.4.24.73, 3.4.24.74, 3.4.24.78, 3.4.24.81, 3.4.24.83, 3.4.24.85, 3.4.25.1, 5.3.4.1
   protein polypeptide chain ⇌ a peptide  (intracellular)
   Genes: MetaCyc_GCO7_669_MONOMER or MetaCyc_GCO7_339_MONOMER or MetaCyc_GCO7_1880_MONOMER or MetaCyc_GCO7_2009_MONOMER or MetaCyc_GCO7_3108_MONOMER or MetaCyc_GCO7_3432_MONOMER or MetaCyc_GCO7_3582_MONOMER or MetaCyc_GCO7_3919_MONOMER or MetaCyc_GCO7_4148_MONOMER or MetaCyc_GCO7_1378_MONOMER or MetaCyc_GCO7_2116_MONOMER or MetaCyc_GCO7_2317_MONOMER or MetaCyc_GCO7_567_MONOMER or MetaCyc_GCO7_628_MONOMER or MetaCyc_GCO7_970_MONOMER or MetaCyc_GCO7_4174_MONOMER